Reactions with no subsystem in an organism or community that the file does not name (part 3 of 3)
Subsystem of Pseudomonas_SEED_model (gregmedlock/psy_recon), a genome-scale metabolic model of an organism or community that the file does not name. It holds 412 reactions and 307 genes.

- L-Serine + CDP-1,2-dioctadec-11-enoylglycerol -> CMP + 2 H+ + phosphatidylserine dioctadec-11-enoyl in the cytosol_0. Phosphatidylserine syntase (n-C18:1) (EC 2.7.8.8), encoded by PSPTO_3463 or PSPTO_0984.
- 2 H+ + phosphatidylserine dioctadec-11-enoyl <-> CO2 + phosphatidylethanolamine dioctadec-11-enoyl in the cytosol_0. Phosphatidylserine decarboxylase (n-C18:1) (EC 4.1.1.65), encoded by PSPTO_4955.
- ATP + 1,2-Diacyl-sn-glycerol dihexadecanoyl <-> ADP + 1,2-dihexadecanoyl-sn-glycerol 3-phosphate in the cytosol_0. diacylglycerol kinase (n-C16:0) (EC 2.7.1.107), encoded by PSPTO_4026.
- CTP + 1,2-dihexadecanoyl-sn-glycerol 3-phosphate <-> PPi + H+ + CDP-1,2-dihexadecanoylglycerol in the cytosol_0. CDP-diacylglycerol synthetase (n-C16:0) (EC 2.7.7.41), encoded by PSPTO_5541 or PSPTO_1539.
- L-Serine + CDP-1,2-dihexadecanoylglycerol -> CMP + 2 H+ + phosphatidylserine dihexadecanoyl in the cytosol_0. Phosphatidylserine syntase (n-C16:0) (EC 2.7.8.8), encoded by PSPTO_0984 or PSPTO_3463.
- 2 H+ + phosphatidylserine dihexadecanoyl <-> CO2 + phosphatidylethanolamine dihexadecanoyl in the cytosol_0. Phosphatidylserine decarboxylase (n-C16:0) (EC 4.1.1.65), encoded by PSPTO_4955.
- O2 + FMNH2 + hexanesulfonate -> H2O + FMN + H+ + Sulfite + hexanal in the cytosol_0. FMN-dependent monooxygenase (hexanesulfonate), encoded by PSPTO_3466 or PSPTO_1795.
- NADH + H+ + 14-methyl-trans-pentadec-2-enoyl-ACP -> NAD + 14-methyl-pentadecanoyl-ACP in the cytosol_0. 14-methyl-trans-pentadec-2-enoyl-ACP:NAD+ oxidoreductase (A-specific) (EC 1.3.1.0), encoded by PSPTO_3721.
- ATP + NH3 + Undecaprenyl-diphospho-N-acetylmuramoyl-(N-acetylglucosamine)-L-alanyl-D-glutamyl-L-lysyl-D-alanyl-D-alanine -> ADP + Phosphate + H+ + Undecaprenyl-diphospho-N-acetylmuramoyl-(N-acetylglucosamine)-L-alanyl-D-glutaminyl-L-lysyl-D-alanyl-D-alanine in the cytosol_0. Undecaprenyl-diphospho-N-acetylmuramoyl-(N-acetylglucosamine)- (EC 6.3.1.2), encoded by PSPTO_0359.
- NADH + H+ + 10-methyl-trans-undec-2-enoyl-ACP -> NAD + 10-methyl-undecanoyl-ACP in the cytosol_0. 10-methyl-trans-undec-2-enoyl-ACP:NAD+ oxidoreductase (A-specific) (EC 1.3.1.0), encoded by PSPTO_3721.
- NADH + H+ + 6-methyl-trans-hept-2-enoyl-ACP -> NAD + 6-methyl-heptanoyl-ACP in the cytosol_0. 6-methyl-trans-hept-2-enoyl-ACP:NAD+ oxidoreductase (A-specific) (EC 1.3.1.0), encoded by PSPTO_3721.
- H+ + dATP + GMP <-> GDP + dADP in the cytosol_0. guanylate kinase (GMP:dATP), encoded by PSPTO_0075.
- NAD + 5beta-Cholestane-3alpha,7alpha,26-triol <-> NADH + H+ + 3alpha,7alpha-Dihydroxy-5beta-cholestan-26-al in the cytosol_0. rxn03282 (EC 1.1.1.1), encoded by PSPTO_2182 or PSPTO_2697 or PSPTO_1337 or PSPTO_4285 or PSPTO_2957.
- -> RNA transcription in the cytosol_0. RNA transcription, encoded by unknown genes and PSPTO_1639 and unknown gene and PSPTO_0619 and unknown gene and PSPTO_0537 and unknown gene and PSPTO_4217 and PSPTO_4491 and PSPTO_5614 and PSPTO_0620 and PSPTO_0651.
- ADP + Phosphate + 3-Hydroxypropanoyl-CoA <-> ATP + CoA + H+ + Hydracrylic acid in the cytosol_0. rxn02260 (EC 3.1.2.4, 6.2.1.-), encoded by PSPTO_3705.
- alpha-D-Hexose 1-phosphate <-> alpha-D-Hexose 6-phosphate in the cytosol_0. alpha-D-Hexose 1-phosphate 1,6-phosphomutase (EC 5.4.2.2), encoded by PSPTO_0836 or PSPTO_3590.
- H2O + Ala-Leu -> L-Alanine + L-Leucine in the cytosol_0. aminopeptidase (EC 3.4.13.18), encoded by (PSPTO_1533 or PSPTO_2362 or PSPTO_0280) or PSPTO_1271 or PSPTO_3788.
- Styrene oxide <-> alpha-Tolualdehyde in the cytosol_0. Styrene-oxide isomerase (EC 5.3.99.7), encoded by PSPTO_4876.
- H2O + 3',5'-Cyclic nucleotide <-> Nucleoside 5'-phosphate in the cytosol_0. 3',5'-Cyclic-nucleotide 5'-nucleotidohydrolase (EC 3.1.4.17), encoded by PSPTO_4965 or PSPTO_0490.
- Quinate + Feruloyl-CoA <-> CoA + O-Feruloylquinate in the cytosol_0. Feruloyl-CoA:quinate O-(hydroxycinnamoyl)transferase (EC 2.3.1.99), encoded by PSPTO_3991.
- NAD + Secondary alcohol <-> NADH + H+ + Ketone in the cytosol_0. Secondary_alcohol:NAD+ oxidoreductase (EC 1.1.1.1), encoded by PSPTO_2182 or PSPTO_2697 or PSPTO_1337 or PSPTO_2957 or PSPTO_4285.
- ATP + CoA + fa12 -> PPi + AMP + fa12coa in the cytosol_0. FACOAL170(anteiso) (EC 6.2.1.3), encoded by PSPTO_4097 or PSPTO_4098 or PSPTO_4685 or PSPTO_2991.
- -> Protein biosynthesis in the cytosol_0. Protein biosynthesis, encoded by PSPTO_0632 and unknown gene and (PSPTO_1435 or PSPTO_2611) and PSPTO_0626 and PSPTO_0645 and PSPTO_0609 and PSPTO_4932 and PSPTO_3981 and PSPTO_4429 and PSPTO_5615 and PSPTO_4425 and PSPTO_0633 and PSPTO_0639 and PSPTO_4812 and PSPTO_0798 and PSPTO_4426 and PSPTO_1551 and PSPTO_4933 and PSPTO_4930 and PSPTO_2380 and PSPTO_2378 and (PSPTO_4183 or PSPTO_5136) and PSPTO_3742 and PSPTO_4147 and PSPTO_0616 and unknown gene and PSPTO_1501 and PSPTO_0178 and PSPTO_0628 and PSPTO_0630 and PSPTO_2382 and PSPTO_3345 and PSPTO_0635 and PSPTO_0806 and PSPTO_0640 and PSPTO_0631 and PSPTO_0625 and PSPTO_0641 and PSPTO_0647 and PSPTO_0649 and PSPTO_4474 and PSPTO_4475 and PSPTO_0652 and PSPTO_0622 and (PSPTO_1268 or PSPTO_2264) and PSPTO_0185 and unknown gene and PSPTO_5138 and PSPTO_0638 and PSPTO_0089 and PSPTO_0184 and PSPTO_0617 and PSPTO_1534 and PSPTO_0644 and PSPTO_0802 and PSPTO_3835 and PSPTO_1473 and PSPTO_0636 and PSPTO_0643 and PSPTO_1842 and PSPTO_0648 and PSPTO_4487 and PSPTO_0642 and PSPTO_0539 and PSPTO_0629 and PSPTO_0650 and PSPTO_2381 and PSPTO_4473 and PSPTO_2166 and PSPTO_0637 and PSPTO_2383 and PSPTO_0797 and PSPTO_0627 and PSPTO_1476 and PSPTO_0634 and PSPTO_0621 and PSPTO_0090.
- ATP + Anthranilate <-> PPi + H+ + N-Adenylylanthranilate in the cytosol_0. ATP:anthranilate N-adenylyltransferase (EC 2.7.7.55), encoded by PSPTO_1532.
- H2O + GM2 <-> Neu5Ac + GA2 in the cytosol_0. rxn06752 (EC 3.2.1.18), encoded by PSPTO_3170 or PSPTO_3694 or PSPTO_3318.
- Neu5Ac + LacCer <-> H2O + GM3 in the cytosol_0. rxn06394 (EC 3.2.1.18), encoded by PSPTO_3170 or PSPTO_3694 or PSPTO_3318.
- H2O + GT1b <-> Neu5Ac + GD1b in the cytosol_0. rxn03467 (EC 3.2.1.18), encoded by PSPTO_3318 or PSPTO_3694 or PSPTO_3170.
- Neu5Ac + GM1 <-> H2O + GD1a in the cytosol_0. rxn06760 (EC 3.2.1.18), encoded by PSPTO_3318 or PSPTO_3694 or PSPTO_3170.
- CMP-N-acetylneuraminate + GD1a <-> CMP + H+ + GT1b in the cytosol_0. rxn03185 (EC 2.4.99.8), encoded by PSPTO_0699.
- CMP-N-acetylneuraminate + GM1 <-> CMP + H+ + GD1b in the cytosol_0. rxn06759 (EC 2.4.99.8), encoded by PSPTO_0699.
- ATP + 1,2-Diisohexadecanoyl-sn-glycerol <-> ADP + 1,2-diisohexadecanoyl-sn-glycerol 3-phosphate in the cytosol_0. isohexadecanoyl-Diacylglycerol kinase (EC 2.7.1.107), encoded by PSPTO_4026.
- CTP + 1,2-diisohexadecanoyl-sn-glycerol 3-phosphate <-> PPi + H+ + CDP-1,2-diisohexadecanoylglycerol in the cytosol_0. isohexadecanoyl-phosphatidate cytidylyltransferase (EC 2.7.7.41), encoded by PSPTO_5541 or PSPTO_1539.
- L-Serine + CDP-1,2-diisohexadecanoylglycerol -> CMP + 2 H+ + Diisohexadecanoylphosphatidylserine in the cytosol_0. isohexadecanoyl-CDPdiacylglycerol-serine O-phosphatidyltransferase (EC 2.7.8.8), encoded by PSPTO_0984 or PSPTO_3463.
- 2 H+ + Diisohexadecanoylphosphatidylserine <-> CO2 + Diisohexadecanoylphosphatidylethanolamine in the cytosol_0. isohexadecanoyl-phosphatidylserine decarboxylase (EC 4.1.1.65), encoded by PSPTO_4955.
- H2O + 2-Acyl-sn-glycero-3-phosphoglycerol tetradec-7-enoyl -> H+ + Glycerophosphoglycerol + tetradecenoate in the cytosol_0. Lysophospholipase L2 (2-acylglycerophosphoglycerol, n-C14:1) (EC 3.1.1.5), encoded by PSPTO_5299.
- H2O [cytosol_0] + ATP [cytosol_0] + 2 Citrate [extracellular_0] + fe3 [extracellular_0] -> ADP [cytosol_0] + Phosphate [cytosol_0] + H+ [cytosol_0] + 2 Citrate [cytosol_0] + fe3 [cytosol_0]. iron (III) dicitrate transport via ABC system, encoded by PSPTO_0763 or PSPTO_0761 or PSPTO_0760.
- Citrate <-> Isocitrate in the cytosol_0. citrate hydroxymutase (EC 4.2.1.3), encoded by unknown genes and PSPTO_3752 and PSPTO_3752 and PSPTO_2016.
- H2O + Adenosine 3-5-bisphosphate -> Phosphate + AMP in the cytosol_0. Adenosine 3 5 bisphosphate 3 phosphohydrolase (EC 3.1.3.7), encoded by PSPTO_5401.
- O2 + FMNH2 + butanesulfonate -> H2O + FMN + H+ + Sulfite + Butanal in the cytosol_0. FMNH2-dependent monooxygenase (butanesulfonate) (EC 1.14.14.5), encoded by PSPTO_1795 or PSPTO_3466.
- UDP-glucosamine <-> UDP-galactosamine in the cytosol_0. UDPglucosamine 4-epimerase (EC 5.1.3.16), encoded by PSPTO_0678 or PSPTO_2900 or PSPTO_1754.
- H2O + NAD + 2-Oxoaldehyde <-> NADH + 2 H+ + 2-Oxo acid in the cytosol_0. 2-Oxoaldehyde:NAD+ 2-oxidoreductase (EC 1.2.1.23), encoded by PSPTO_2680.
- ATP + Phycite <-> ADP + D-Erythritol 4-phosphate in the cytosol_0. ATP:erythritol 4-phosphotransferase (EC 2.7.1.27), encoded by PSPTO_4168 or PSPTO_2403.
- H2O + 5-Hydroxyisourate -> CO2 + H+ + (R)-Allantoin in the cytosol_0. rxn04132, encoded by unknown gene.
- ATP + Viomycin <-> ADP + H+ + O-Phosphoviomycin in the cytosol_0. ATP:viomycin O-phosphotransferase (EC 2.7.1.103), encoded by PSPTO_4026.
- ATP + 1,2-Dianteisopentadecanoyl-sn-glycerol <-> ADP + 1,2-dianteisopentadecanoyl-sn-glycerol 3-phosphate in the cytosol_0. anteisopentadecanoyl-Diacylglycerol kinase (EC 2.7.1.107), encoded by PSPTO_4026.
- CTP + 1,2-dianteisopentadecanoyl-sn-glycerol 3-phosphate <-> PPi + H+ + CDP-1,2-dianteisopentadecanoylglycerol in the cytosol_0. anteisopentadecanoyl-phosphatidate cytidylyltransferase (EC 2.7.7.41), encoded by PSPTO_1539 or PSPTO_5541.
- L-Serine + CDP-1,2-dianteisopentadecanoylglycerol -> CMP + 2 H+ + Dianteisopentadecanoylphosphatidylserine in the cytosol_0. anteisopentadecanoyl-CDPdiacylglycerol-serine O-phosphatidyltransferase (EC 2.7.8.8), encoded by PSPTO_0984 or PSPTO_3463.
- 2 H+ + Dianteisopentadecanoylphosphatidylserine <-> CO2 + Dianteisopentadecanoylphosphatidylethanolamine in the cytosol_0. anteisopentadecanoyl-phosphatidylserine decarboxylase (EC 4.1.1.65), encoded by PSPTO_4955.
- H2O + Se-Adenosylselenohomocysteine <-> Adenosine + Selenohomocysteine in the cytosol_0. Se-Adenosylselenohomocysteine hydrolase (EC 3.3.1.1), encoded by PSPTO_2039 or PSPTO_1354 or PSPTO_1356 or PSPTO_1859.
- L-Serine + Selenohomocysteine <-> H2O + Selenocystathionine in the cytosol_0. L-Serine hydro-lyase (adding homocysteine) (EC 4.2.1.22), encoded by PSPTO_2430.
- D-mannose-6-phosphate <-> D-fructose-6-phosphate in the cytosol_0. D mannose 6 phosphate aldose ketose isomerase (EC 5.3.1.8), encoded by PSPTO_1232 or PSPTO_1230 or PSPTO_3530 or PSPTO_4913.
- ADP + D-fructose-6-phosphate <-> AMP + 2 H+ + D-fructose-1,6-bisphosphate in the cytosol_0. ADP:D-fructose-6-phosphate 1-phosphotransferase (EC 2.7.1.146), encoded by PSPTO_2371.
- ATP + D-Fructose <-> ADP + H+ + D-fructose-6-phosphate in the cytosol_0. ATP:D-fructose 6-phosphotransferase (EC 2.7.1.1, 2.7.1.4), encoded by PSPTO_2701.
- D-glucose-6-phosphate <-> D-fructose-6-phosphate in the cytosol_0. D glucose 6 phosphate aldose ketose isomerase (EC 5.3.1.9), encoded by PSPTO_0959.
- H2O + D-Fructose 2,6-bisphosphate <-> Phosphate + 2 H+ + D-fructose-6-phosphate in the cytosol_0. beta D fructose 2 6 bisphosphate 2 phosphohydrolase (EC 3.1.3.46), encoded by PSPTO_2277 or PSPTO_3043.
- H2O + 2-Acyl-sn-glycero-3-phosphoethanolamine tetradec-7-enoyl -> H+ + Glycerophosphoethanolamine + tetradecenoate in the cytosol_0. Lysophospholipase L2 (2-acylglycerophosphoethanolamine, n-C14:1) (EC 3.1.1.5), encoded by PSPTO_5299.
- NAD + Diphthamide <-> H+ + Nicotinamide + EF-2 N-(ADP-D-ribosyl)diphthamide in the cytosol_0. NAD+:peptide-diphthamide N-(ADP-D-ribosyl)transferase (EC 2.4.2.36), encoded by PSPTO_0949.
- Protein L-cysteine + DNA containing 6-O-methylguanine <-> Protein S-methyl-L-cysteine + DNA containing guanine in the cytosol_0. DNA-6-O-methylguanine:protein-L-cysteine S-methyltransferase (EC 2.1.1.63), encoded by PSPTO_1777.
- ATP + Protein histidine <-> ADP + H+ + Protein N-pros-phosphohistidine in the cytosol_0. ATP:protein-L-histidine N(pi)-phosphotransferase (EC 2.7.13.1), encoded by PSPTO_1669.
- ATP + CoA + fa1 -> PPi + AMP + fa1coa in the cytosol_0. FACOAL140(ISO) (EC 6.2.1.3), encoded by PSPTO_4098 or PSPTO_4097 or PSPTO_2991 or PSPTO_4685.
- 2 DMAPP + Aspulvinone E <-> 2 PPi + 2 H+ + Aspulvinone H in the cytosol_0. Dimethylallyl-diphosphate:aspulvinone-E dimethylallyltransferase (EC 2.5.1.35), encoded by PSPTO_5476.
- CMP-N-acetylneuraminate + GM2 <-> CMP + H+ + GD2 in the cytosol_0. rxn06750 (EC 2.4.99.8), encoded by PSPTO_0699.
- H2O + alpha-Methyl-D-glucoside <-> D-Glucose + Methanol in the cytosol_0. beta-glucosidase (methyl-alpha-D-glucoside) (EC 3.2.1.21), encoded by PSPTO_3318 or PSPTO_3694 or PSPTO_3170.
- 2 H+ + 2 Glucose-1-phosphate <-> D-Glucose + D-glucose-1,6-biphosphate in the cytosol_0. D-Glucose-1-phosphate:D-glucose-1-phosphate 6-phosphotransferase (EC 2.7.1.41), encoded by PSPTO_2782.
- D-Glucose <-> D-Fructose in the cytosol_0. D glucose aldose ketose isomerase (EC 5.3.1.5), encoded by PSPTO_3002 or PSPTO_0959.
- H2O + beta-Methylglucoside <-> D-Glucose + Methanol in the cytosol_0. beta-glucosidase (EC 3.2.1.21), encoded by PSPTO_3318 or PSPTO_3170 or PSPTO_3694.
- Maltose + Maltohexaose <-> D-Glucose + Maltoheptaose in the cytosol_0. Amylomaltase (maltohexaose) (EC 2.4.1.25), encoded by PSPTO_3127.
- H+ + Malonate -> CO2 + Acetate in the cytosol_0. malonate carboxy lyase biotin independentbiotin dependent (EC 4.1.1.88, 4.1.1.89), encoded by PSPTO_5084 and PSPTO_5083 and unknown genes and PSPTO_5087 and PSPTO_5085 and unknown gene.
- O2 + FMNH2 + ethanesulfonate -> H2O + FMN + H+ + Acetaldehyde + Sulfite in the cytosol_0. FMNH2-dependent monooxygenase (ethanesulfonate), encoded by PSPTO_1795 or PSPTO_3466.
- NADH + H+ + 4-methyl-trans-pent-2-enoyl-ACP -> NAD + 4-methyl-pentanoyl-ACP in the cytosol_0. 4-methyl-trans-pent-2-enoyl-ACP:NAD+ oxidoreductase (A-specific) (EC 1.3.1.0), encoded by PSPTO_3721.
- NADH + H+ + 12-methyl-trans-tridec-2-enoyl-ACP -> NAD + 12-methyl-tridecanoyl-ACP in the cytosol_0. 12-methyl-trans-tridec-2-enoyl-ACP:NAD+ oxidoreductase (A-specific) (EC 1.3.1.0), encoded by PSPTO_3721.
- Protein serine <-> [Protein]-D-serine in the cytosol_0. [Protein]-L-serine epimerase (EC 5.1.1.16), encoded by PSPTO_1112.
- ATP + CoA + fa11 -> PPi + AMP + fa11coa in the cytosol_0. FACOAL170(ISO) (EC 6.2.1.3), encoded by PSPTO_4097 or PSPTO_4098 or PSPTO_4685 or PSPTO_2991.
- ATP + DPG <-> ADP + Phosphate + H+ + cDPG in the cytosol_0. cyclic 2,3-diphosphoglycerate synthase (EC 4.6.1.-), encoded by PSPTO_1560.
- H2O + 6-Hydroxycyclohex-1-enecarbonyl-CoA <-> 2,6-Dihydroxycyclohexane-1-carboxyl-CoA in the cytosol_0. rxn03881 (EC 4.2.1.-), encoded by PSPTO_2944.
- CMP-N-acetylneuraminate + alpha-N-Acetylneuraminyl-2,3-beta-D-galactosyl-R <-> CMP + H+ + alpha-N-Acetylneuraminyl-2,8-alpha-N-acetylneuraminyl-2,3-beta-D- galactosyl-R in the cytosol_0. CMP N acetylneuraminate alpha N acetylneuraminyl 2 3 beta D galactoside alpha 2 8 N acetylneuraminyltransferase (EC 2.4.99.8), encoded by PSPTO_0699.
- H2O + H+ + L-2-Lysophosphatidylethanolamine -> Glycerophosphoethanolamine + ocdca in the cytosol_0. Lysophospholipase L1 (2-acylglycerophosphoethanolamine, n-C18:0) (periplasm) (EC 3.1.1.5), encoded by PSPTO_5299.
- Acetyl-CoA + Chloramphenicol <-> CoA + Chloramphenicol 3-acetate in the cytosol_0. Acetyl-CoA:chloramphenicol O3-acetyltransferase (EC 2.3.1.28), encoded by PSPTO_5049.
- H2O + S-Methyl-3-phospho-1-thio-D-glycerate <-> Phosphate + H+ + S-Methyl-1-thio-D-glycerate in the cytosol_0. S-Methyl-3-phospho-1-thio-D-glycerate phosphohydrolase (EC 3.1.3.14), encoded by PSPTO_0567.
- 3-Lysolecithin <-> 2-Lysolecithin in the cytosol_0. Lysolecithin 2,3-acylmutase (EC 5.4.1.1), encoded by PSPTO_4495.
- ATP + CoA + fa3 -> PPi + AMP + fa3coa in the cytosol_0. FACOAL150(ISO) (EC 6.2.1.3), encoded by PSPTO_4685 or PSPTO_2991 or PSPTO_4098 or PSPTO_4097.
- H2O + (9S,10S)-10-Hydroxy-9-(phosphonooxy)octadecanoate <-> Phosphate + H+ + (9S,10S)-9,10-Dihydroxyoctadecanoate in the cytosol_0. (9S,10S)-10-hydroxy-9-(phosphonooxy)octadecanoate phosphohydrolase (EC 3.1.3.76), encoded by PSPTO_3241.
- NAD + Dihydrolipoamide <-> NADH + H+ + Lipoamide in the cytosol_0. Dihydrolipoamide:NAD+ oxidoreductase (EC 1.8.1.4), encoded by PSPTO_2201.
- 2-Oxoglutarate + H+ + Lipoamide <-> CO2 + S-Succinyldihydrolipoamide in the cytosol_0. 2 oxoglutarate dihydrolipoyllysine residue succinyltransferase lipoyllysine 2 oxidoreductase decarboxylating acceptor succinylating (EC 1.2.4.2), encoded by PSPTO_2510.
- UDP-galactose + D-Galactosyl-1,4-beta-D-glucosyl-R <-> UDP + D-Galactosyl-1,3-beta-D-galactosyl-1,4-beta-D-glucosyl-R in the cytosol_0. UDPgalactose D galactosyl 1 4 beta D glucosyl R beta 1 3 galactosyltransferase (EC 2.4.1.179), encoded by PSPTO_1547.
- H2O + 2-tetradec-7-enoyl-sn-glycerol 3-phosphate -> 2 H+ + Glycerol-3-phosphate + tetradecenoate in the cytosol_0. Lysophospholipase L2 (2-acylglycerophosphotidate, n-C14:1) (EC 3.1.1.5), encoded by PSPTO_5299.
- ATP + 1,2-Diacyl-sn-glycerol didodecanoyl <-> ADP + 1,2-didodecanoyl-sn-glycerol 3-phosphate in the cytosol_0. diacylglycerol kinase (n-C12:0) (EC 2.7.1.107), encoded by PSPTO_4026.
- CTP + 1,2-didodecanoyl-sn-glycerol 3-phosphate <-> PPi + H+ + CDP-1,2-didodecanoylglycerol in the cytosol_0. CDP-diacylglycerol synthetase (n-C12:0) (EC 2.7.7.41), encoded by PSPTO_5541 or PSPTO_1539.
- L-Serine + CDP-1,2-didodecanoylglycerol -> CMP + 2 H+ + phosphatidylserine didodecanoyl in the cytosol_0. Phosphatidylserine syntase (n-C12:0) (EC 2.7.8.8), encoded by PSPTO_3463 or PSPTO_0984.
- 2 H+ + phosphatidylserine didodecanoyl <-> CO2 + phosphatidylethanolamine didodecanoyl in the cytosol_0. Phosphatidylserine decarboxylase (n-C12:0) (EC 4.1.1.65), encoded by PSPTO_4955.
- O2 + FMNH2 + Isethionate -> H2O + FMN + H+ + Sulfite + Glycolaldehyde in the cytosol_0. FMNH2-dependent monooxygenase (EC 1.14.14.5), encoded by PSPTO_1795 or PSPTO_3466.
- NADH + H+ + 8-methyl-trans-non-2-enoyl-ACP -> NAD + 8-methyl-nonanoyl-ACP in the cytosol_0. 8-methyl-trans-non-2-enoyl-ACP:NAD+ oxidoreductase (A-specific) (EC 1.3.1.0), encoded by PSPTO_3721.
- ATP + NH3 + Undecaprenyl-diphospho-N-acetylmuramoyl--N-acetylglucosamine-L-ala-D-glu-meso-2-6-diaminopimeloyl-D-ala-D-ala -> ADP + Phosphate + H+ + Undecaprenyl-diphospho-N-acetylmuramoyl-(N-acetylglucosamine)-L-alanyl-D-glutaminyl-meso-2,6-diaminopimeloyl-D-alanyl-D-alanine in the cytosol_0. Undecaprenyl-diphospho-N-acetylmuramoyl-(N-acetylglucosamine)- (EC 6.3.1.2), encoded by PSPTO_0359.
- H2O + DKDI -> H+ + DKH in the cytosol_0. rxn03931 (EC 3.7.1.-), encoded by PSPTO_3495.
- ATP + DKH <-> ADP + H+ + DKHP in the cytosol_0. ATP:5-dehydro-2-deoxy-D-gluconate 6-phosphotransferase, encoded by PSPTO_3500 and PSPTO_3498.
- AMP + Triphosphate <-> ADP + PPi in the cytosol_0. adenylate kinase (Inorganic triphosphate), encoded by PSPTO_1509.
- H2O + 5-Hydroxyisourate -> CO2 + H+ + Allantoin in the cytosol_0. rxn04133, encoded by unknown gene.
- H2O + 2-Aminobut-2-enoate <-> NH3 + 2-Oxobutyrate in the cytosol_0. 2-Aminobut-2-enoate aminohydrolase (spontaneous) (EC 4.4.1.1, 4.4.1.11, 4.4.1.2), encoded by PSPTO_5179.
- 2-Oxobutyrate + 2-Hydroxyethyl-ThPP <-> TPP + 2-Aceto-2-hydroxybutanoate in the cytosol_0. (S)-2-Aceto-2-hydroxybutanoate pyruvate-lyase (carboxylating) (EC 2.2.1.6), encoded by PSPTO_0982 and PSPTO_0981.
- TPP + ALCTT <-> Pyruvate + 2-Hydroxyethyl-ThPP in the cytosol_0. 2-Acetolactate pyruvate-lyase (carboxylating) (EC 2.2.1.6), encoded by PSPTO_0981 and PSPTO_0982.
- Pyruvate + SHCHC -> Isochorismate + 4-Oxobutanoate in the cytosol_0. 2-succinyl-6-hydroxy-2,4-cyclohexadiene-1-carboxylate synthase, encoded by unknown gene.
- H2O + Acetamide -> NH3 + Acetate in the cytosol_0. Acetamide amidohydrolase (EC 3.5.1.4), encoded by PSPTO_0517 or PSPTO_1441.
- H2O2 + trdrd -> 2 H2O + trdox in the cytosol_0. hydrogen peroxide reductase (thioredoxin) (EC 1.11.1.-), encoded by PSPTO_1688 or PSPTO_5243.
- ATP + D-Arabinose <-> ADP + H+ + D-Arabinose5-phosphate in the cytosol_0. ATP:D-arabinose 5-phosphotransferase (EC 2.7.1.54), encoded by PSPTO_2177.
- NADP + Protein dithiol <-> NADPH + H+ + Protein disulfide in the cytosol_0. protein dithiol NADP plus oxidoreductase (EC 1.8.1.8), encoded by PSPTO_4858.
- NADP + H+ + Reducedferredoxin <-> NADPH + Oxidizedferredoxin in the cytosol_0. Ferredoxin:NADP+ oxidoreductase (EC 1.18.1.2), encoded by PSPTO_4642 or PSPTO_4024.
- NADH + H+ + trans-Octodec-2-enoyl-ACP -> NAD + Octodecanoyl-ACP in the cytosol_0. trans-Octodec-2-enoyl-ACP:NAD+ oxidoreductase (A-specific) (EC 1.3.1.0), encoded by PSPTO_3721.
- ATP + 1,2-Diisotetradecanoyl-sn-glycerol <-> ADP + 1,2-diisotetradecanoyl-sn-glycerol 3-phosphate in the cytosol_0. isotetradecanoyl-Diacylglycerol kinase (EC 2.7.1.107), encoded by PSPTO_4026.
- CTP + 1,2-diisotetradecanoyl-sn-glycerol 3-phosphate <-> PPi + H+ + CDP-1,2-diisotetradecanoylglycerol in the cytosol_0. isotetradecanoyl-phosphatidate cytidylyltransferase (EC 2.7.7.41), encoded by PSPTO_1539 or PSPTO_5541.
- L-Serine + CDP-1,2-diisotetradecanoylglycerol -> CMP + 2 H+ + Diisotetradecanoylphosphatidylserine in the cytosol_0. isotetradecanoyl-CDPdiacylglycerol-serine O-phosphatidyltransferase (EC 2.7.8.8), encoded by PSPTO_3463 or PSPTO_0984.
- 2 H+ + Diisotetradecanoylphosphatidylserine <-> CO2 + Diisotetradecanoylphosphatidylethanolamine in the cytosol_0. isotetradecanoyl-phosphatidylserine decarboxylase (EC 4.1.1.65), encoded by PSPTO_4955.
- H2O + Valeramide <-> NH3 + Valerate in the cytosol_0. Pentanamide amidohydrolase (EC 3.5.1.50), encoded by PSPTO_1361 or PSPTO_4244.
- S-Alkyl-L-cysteine S-oxide <-> Dehydroalanine + Alkyl sulfenate in the cytosol_0. S-Alkyl-L-cysteine S-oxide alkyl-sulfenate-lyase (EC 4.4.1.4), encoded by PSPTO_0701 or PSPTO_4265.
- H2O + 3-Hydroxyisobutyryl-CoA <-> CoA + 2 H+ + 3-Hydroxyisobutyrate in the cytosol_0. 3-Hydroxy-2-methylpropanoyl-CoA hydrolase (EC 3.1.2.4), encoded by PSPTO_3705.
- NAD + 3-Hydroxyisobutyrate <-> NADH + H+ + 3-Oxo-2-methylpropanoate in the cytosol_0. 3-Hydroxy-2-methylpropanoate:NAD+ oxidoreductase (EC 1.1.1.31), encoded by PSPTO_0783 or PSPTO_3517 or PSPTO_0783.
- NAD + CoA + 3-Oxo-2-methylpropanoate <-> NADH + CO2 + Propionyl-CoA in the cytosol_0. 2-Methyl-3-oxopropanoate:NAD+ oxidoreductase (CoA-propanoylating) (EC 1.2.1.27), encoded by PSPTO_0782.
- ATP + 1,2-Diacyl-sn-glycerol ditetradecanoyl <-> ADP + 1,2-ditetradecanoyl-sn-glycerol 3-phosphate in the cytosol_0. diacylglycerol kinase (n-C14:0) (EC 2.7.1.107), encoded by PSPTO_4026.
- CTP + 1,2-ditetradecanoyl-sn-glycerol 3-phosphate <-> PPi + H+ + CDP-1,2-ditetradecanoylglycerol in the cytosol_0. CDP-diacylglycerol synthetase (n-C14:0) (EC 2.7.7.41), encoded by PSPTO_1539 or PSPTO_5541.
- L-Serine + CDP-1,2-ditetradecanoylglycerol -> CMP + 2 H+ + phosphatidylserine ditetradecanoyl in the cytosol_0. Phosphatidylserine syntase (n-C14:0) (EC 2.7.8.8), encoded by PSPTO_0984 or PSPTO_3463.
- 2 H+ + phosphatidylserine ditetradecanoyl <-> CO2 + phosphatidylethanolamine ditetradecanoyl in the cytosol_0. Phosphatidylserine decarboxylase (n-C14:0) (EC 4.1.1.65), encoded by PSPTO_4955.
- 2-Dehydropantoate <-> Formaldehyde + 3-Methyl-2-oxobutanoate in the cytosol_0. 2 dehydropantoate formaldehyde lyase 3 methyl 2 oxobutanoate forming (EC 2.1.2.11, 4.1.2.12), encoded by PSPTO_4866.
- NAD + Formaldehyde + Mycothiol <-> NADH + H+ + S-Formylmycothiol in the cytosol_0. formaldehyde:NAD+ oxidoreductase (mycothiol-formylating) (EC 1.2.1.-, 1.2.1.66), encoded by PSPTO_4103 or PSPTO_2176.
- NAD + 4-(Phosphonooxy)-threonine <-> NADH + CO2 + 3-Amino-2-oxopropyl phosphate in the cytosol_0. 4-(phosphonooxy)threonine:NAD oxidoreductase (EC 1.1.1.262), encoded by PSPTO_0552.
- ATP + 1,2-Diacyl-sn-glycerol dihexadec-9-enoyl <-> ADP + 1,2-dihexadec-9-enoyl-sn-glycerol 3-phosphate in the cytosol_0. diacylglycerol kinase (n-C16:1) (EC 2.7.1.107), encoded by PSPTO_4026.
- CTP + 1,2-dihexadec-9-enoyl-sn-glycerol 3-phosphate <-> PPi + H+ + CDP-1,2-dihexadec-9-enoylglycerol in the cytosol_0. CDP-diacylglycerol synthetase (n-C16:1) (EC 2.7.7.41), encoded by PSPTO_5541 or PSPTO_1539.
- L-Serine + CDP-1,2-dihexadec-9-enoylglycerol -> CMP + 2 H+ + phosphatidylserine dihexadec-9-enoyl in the cytosol_0. Phosphatidylserine syntase (n-C16:1) (EC 2.7.8.8), encoded by PSPTO_3463 or PSPTO_0984.
- 2 H+ + phosphatidylserine dihexadec-9-enoyl <-> CO2 + phosphatidylethanolamine dihexadec-9enoyl in the cytosol_0. Phosphatidylserine decarboxylase (n-C16:1) (EC 4.1.1.65), encoded by PSPTO_4955.
- 2 2-Octaprenylphenol + O2 -> 2 2-Octaprenyl-6-hydroxyphenol in the cytosol_0. 2-octaprenylphenol hydroxylase, encoded by unknown gene.
- H+ + 2-C-methyl-D-erythritol2-4-cyclodiphosphate + NADH -> H2O + NAD + 1-Hydroxy-2-methyl-2-butenyl 4-diphosphate in the cytosol_0. 2C methyl D erythritol 2 4 cyclodiphosphate dehydratase, encoded by unknown gene.
- ATP + heptosyl-heptosyl-kdo2-lipidA -> 4 H+ + ADP + phospho-heptosyl-heptosyl-kdo2-lipidA in the cytosol_0. LPS heptose kinase I (LPS core synthesis), encoded by unknown gene.
- phospho-heptosyl-heptosyl-kdo2-lipidA + ADP-L-glycero-D-manno-heptose -> heptosyl-phospho-heptosyl-heptosyl-kdo2-lipidA + ADP in the cytosol_0. heptosyltransferase III (LPS core synthesis), encoded by unknown gene.
- heptosyl-phospho-heptosyl-heptosyl-kdo2-lipidA + ATP -> phospho-heptosyl-phospho-heptosyl-heptosyl-kdo2-lipidA + ADP + H+ in the cytosol_0. LPS heptose kinase II (LPS core synthesis), encoded by unknown gene.
- CMP-KDO + phospho-heptosyl-phospho-heptosyl-heptosyl-kdo2-lipidA <-> CMP + H+ + kdo-phospho-heptosyl-phospho-heptosyl-heptosyl-kdo2-lipidA in the cytosol_0. 3-deoxy-D-manno-octulosonic acid transferase III (LPS core biosynthesis), encoded by PSPTO_2767.
- kdo-phospho-heptosyl-phospho-heptosyl-heptosyl-kdo2-lipidA + dTDP-rhamnose + 4 H+ -> inner core oligosaccharide lipid A + dTDP in the cytosol_0. rhamnosyltransferase I (LPS core biosynthesis), encoded by unknown gene.
- UDP-glucose + inner core oligosaccharide lipid A <-> UDP + 4 H+ + glucosyl-inner core oligosaccharide lipid A in the cytosol_0. glucosyltransferase I (LPS core synthesis), encoded by PSPTO_5001.
- UDP-glucose + glucosyl-inner core oligosaccharide lipid A -> galactosyl-glucosyl-inner core oligosaccharide lipid A + UDP in the cytosol_0. galactosyltransferase I (LPS core synthesis), encoded by unknown gene.
- UDP-glucose + galactosyl-glucosyl-inner core oligosaccharide lipid A -> UDP + glucosyl-galactosyl-glucosyl-inner core oligosaccharide lipid A in the cytosol_0. glucosyltransferase II (LPS core synthesis), encoded by unknown gene.
- UDP-glucose + glucosyl-galactosyl-glucosyl-inner core oligosaccharide lipid A -> glucosyl-glucosyl-galactosyl-glucosyl-inner core oligosaccharide lipid A + UDP in the cytosol_0. glucosyltransferase III (LPS core synthesis), encoded by unknown gene.
- glucosyl-glucosyl-galactosyl-glucosyl-inner core oligosaccharide lipid A + ADP-L-glycero-D-manno-heptose -> core oligosaccharide lipid A + ADP in the cytosol_0. heptosyltransferase IV (LPS core synthesis), encoded by unknown gene.
- O2 + 2-Octaprenyl-6-methoxyphenol -> H2O + 2-Octaprenyl-6-methoxy-1,4-benzoquinone in the cytosol_0. 2-octaprenyl-6-methoxyphenol hydroxylase, encoded by unknown gene.
- Malonyl-CoA + Anthranilate <-> CoA + N-Malonylanthranilate in the cytosol_0. Malonyl-CoA:anthranilate N-malonyltransferase (EC 2.3.1.113), encoded by PSPTO_1528.
- L-Serine + Homocysteine <-> H2O + Cystathionine in the cytosol_0. L-Serine hydro-lyase (adding homocysteine) (EC 4.2.1.22), encoded by PSPTO_2430 or PSPTO_2430.
- H2O + Cystathionine -> NH3 + Pyruvate + Homocysteine in the cytosol_0. Cystathionine L-homocysteine-lyase (deaminating) (EC 4.4.1.8), encoded by PSPTO_4265 or PSPTO_0701.
- ATP + H2CO3 + Holo-[carboxylase] <-> ADP + Phosphate + H+ + Carboxybiotin-carboxyl-carrier protein in the cytosol_0. biotin-carboxyl-carrier-protein:carbon-dioxide ligase (ADP-forming) (EC 6.3.4.14), encoded by PSPTO_0610 and (PSPTO_2921 or PSPTO_4861) and (PSPTO_2922 or PSPTO_2918 or PSPTO_4860) and unknown gene.
- Acetyl-CoA + Carboxybiotin-carboxyl-carrier protein -> Malonyl-CoA + Holo-[carboxylase] in the cytosol_0. Acetyl-CoA:carbon-dioxide ligase (ADP-forming) (EC 6.4.1.2), encoded by PSPTO_1550 and PSPTO_3815.
- ADPglucose + glycogen(n-1) <-> ADP + Glycogen in the cytosol_0. glycogen synthase (ADPGlc) (EC 2.4.1.21), encoded by PSPTO_3125.
- Phosphate + Glycogen <-> Glucose-1-phosphate + glycogen(n-1) in the cytosol_0. 1 4 alpha glucan branching enzyme, encoded by PSPTO_5165.